One subsystem of 1768.39 (emmamglass/ProbioticsAndWomensHealth), a genome-scale metabolic model of Mycobacterium kansasii: 4 reactions and 5 genes.
The model file names no subsystems; reactions are grouped by the subsystem or pathway that their identifiers have in BiGG, VMH, KEGG or MetaCyc, so a group may be only a fragment of its pathway.
Gene identifiers with a prefix, such as mkn:MKAN_00885, appear to be sequence matches in KEGG and can belong to other species.

- Cephalosporin C + H2O + O2 -> NH3 + 7-(5-Carboxyl-5-oxopentanyl)aminocephalosporinate + H2O2 in the cytosol. cephalosporin C:oxygen oxidoreductase (deaminating) (EC 1.4.3.3), encoded by mkn:MKAN_00885.
- Cephalosporin C + H2O <-> Deacetylcephalosporin C + Acetate + H+ in the cytosol. Cephalosporin-C acetylhdrolase (EC 3.1.1.41), encoded by ido:I598_3177 or iva:Isova_2514.
- L-Valine + L-2-Aminoadipate + H2O + 3 ATP + L-Cysteine -> ACV + 3 PPi + 3 AMP + 6 H+ in the cytosol. N-(5-Amino-5-Carboxypentanoyl)-L-Cysteinyl-D-Valine Synthase (EC 6.3.2.26), encoded by sct:SCAT_5684.
- 7a-Hydroxy-o-carbamoyl-deacetylcephalosporin C + S-Adenosyl-L-methionine <-> Cephamycin C + S-Adenosyl-homocysteine + H+ in the cytosol. rxn03615, encoded by sct:SCAT_5679.

Genes: mkn:MKAN_00885, ido:I598_3177, iva:Isova_2514, sct:SCAT_5684, sct:SCAT_5679

Subsystem: Penicillin and cephalosporin biosynthesis